Exchange and demand reactions in Arabidopsis thaliana
Subsystem of ArabidopsisCoreModel (emilpaulitz/PCM), a genome-scale metabolic model of Arabidopsis thaliana. It holds 13 reactions.

Boundary reactions, cytosol, both ways: H+.

Boundary reactions, chloroplast, both ways: H+.

Boundary reactions, mitochondrion, both ways: H+.

Boundary reactions, peroxisome, both ways: H+.

Boundary reactions, chloroplast, leaves the system: S-Methyl-5-thio-D-ribulose 1-phosphate; Cyanophycin; DNA 5-methylcytosine; Glycogen; Poly-beta-hydroxybutyrate; Cyanophycin polymer; alpha-Ribazole; H2O.

Boundary reactions, chloroplast, enters the system: Glycogen.